L-methionine degradation III in an organism or community that the file does not name
Subsystem of filtered-Reactions.tbl (DriesClose/Validation-PaRMMoSaHN), a genome-scale metabolic model of an organism or community that the file does not name. It holds 17 reactions and 5 genes.

- NAD + Ethanol ⇌ H+ + NADH + Acetaldehyde in the cytosol. Ethanol:NAD+ oxidoreductase (EC 1.1.1.1), encoded by EABAIN_11850.
- NAD + Glycerol ⇌ H+ + NADH + D-Glyceraldehyde in the cytosol. Glycerol:NAD+ oxidoreductase (EC 1.1.1.1), encoded by EABAIN_01540 or EABAIN_01890 or EABAIN_06590 or EABAIN_10490 or EABAIN_11850.
- NAD + Retinol ⇌ H+ + NADH + Retinal in the cytosol. Retinol:NAD+ oxidoreductase (EC 1.1.1.1), encoded by EABAIN_11850.
- H+ + NADH + Propanal ⇌ NAD + Optal in the cytosol. Propane-1,3-diol:NAD+ 1-oxidoreductase (EC 1.1.1.1), encoded by EABAIN_11850.
- NAD + 2-phenylethanol ⇌ H+ + NADH + alpha-Tolualdehyde in the cytosol. Phenylethylalcohol:NAD+ oxidoreductase (EC 1.1.1.1), encoded by EABAIN_11850.
- NAD + Tyrosol ⇌ H+ + NADH + 4-Hydroxyphenylacetaldehyde in the cytosol. 4-Hydroxyphenylethanol:NAD+ oxidoreductase (EC 1.1.1.1), encoded by EABAIN_11850.
- NAD + 5beta-Cholestane-3alpha,7alpha,26-triol ⇌ H+ + NADH + 3alpha,7alpha-Dihydroxy-5beta-cholestan-26-al in the cytosol. rxn03282 (EC 1.1.1.1), encoded by EABAIN_11850.
- NAD + 3,4-Dihydroxyphenylethyleneglycol ⇌ H+ + NADH + 3,4-Dihydroxymandelaldehyde in the cytosol. 3,4-Dihydroxyphenylethyleneglycol:NAD+ oxidoreductase (EC 1.1.1.1), encoded by EABAIN_11850.
- NAD + Isoamyl alcohol ⇌ H+ + NADH + 3-Methylbutanal in the cytosol. 3-Methylbutanol:NAD(P) oxidoreductase (EC 1.1.1.1), encoded by EABAIN_11850.
- NAD + 1-Naphthalenemethanol ⇌ H+ + NADH + 1-Naphthaldehyde in the cytosol. 1-hydroxymethylnaphthalene:NAD+ oxidoreductase (EC 1.1.1.1), encoded by EABAIN_11850.
- NAD + (2-Naphthyl)methanol ⇌ H+ + NADH + 2-Naphthaldehyde in the cytosol. (2-naphthyl)methanol:NAD+ oxidoreductase (EC 1.1.1.1), encoded by EABAIN_11850.
- H+ + NADH + Chloral hydrate → H2O + NAD + Trichloroethanol in the cytosol. Trichloroethanol:NAD+ oxidoreductase (EC 1.1.1.1), encoded by EABAIN_11850.
- H+ + NADH + Aldophosphamide ⇌ NAD + Alcophosphamide in the cytosol. alcophosphamide:NAD+ oxidoreductase (EC 1.1.1.1), encoded by EABAIN_11850.
- NAD + 2-Phenyl-1,3-propanediol monocarbamate ⇌ H+ + NADH + 3-Carbamoyl-2-phenylpropionaldehyde in the cytosol. 2-phenyl-1,3-propanediol monocarbamate:NAD+ oxidoreductase (EC 1.1.1.1), encoded by EABAIN_11850.
- NAD + 4-Hydroxy-5-phenyltetrahydro-1,3-oxazin-2-one ⇌ H+ + NADH + 5-Phenyl-1,3-oxazinane-2,4-dione in the cytosol. 4-hydroxy-5-phenyltetrahydro-1,3-oxazin-2-one:NAD+ oxidoreductase (EC 1.1.1.1), encoded by EABAIN_11850.
- NAD + trans-3-Chloro-2-propene-1-ol ⇌ H+ + NADH + 3-Chloroallyl aldehyde in the cytosol. trans-3-Chloro-2-propene-1-ol:NAD+ oxidoreductase (EC 1.1.1.1), encoded by EABAIN_11850.
- NAD + cis-3-Chloro-2-propene-1-ol ⇌ H+ + NADH + cis-3-Chloroallyl aldehyde in the cytosol. cis-3-Chloro-2-propene-1-ol:NAD+ oxidoreductase (EC 1.1.1.1), encoded by EABAIN_11850.

Genes: EABAIN_11850, EABAIN_01540, EABAIN_01890, EABAIN_06590, EABAIN_10490